One subsystem of S1SBMLmodel (Benjamin-Reyes-S/MitoCore-curation-workflow), a genome-scale metabolic model of Homo sapiens: 3 reactions and 10 genes.

reaction | equation | compartment | EC | gene rule | PMID
HEX1 ATP + alpha-D-Glucose --> ADP + alpha-D-Glucose 6-phosphate | ATP + D-Glucose => H + ADP + D-Glucose 6-phosphate | cytosol | 2.7.1.1, 2.7.1.2, 2.7.1.4, 2.7.1.55, 2.7.1.59, 2.7.1.60 | HK1 or HK2 or HK3 or GCK or HKDC1 | -
PFK ATP + beta-D-Fructose 6-phosphate --> ADP + beta-D-Fructose 1,6-bisphosphate | ATP + D-Fructose 6-phosphate => H + ADP + D-Fructose 1,6-bisphosphate | cytosol | 2.7.1.11 | PFKM or PFKP or PFKL | -
r0122  GDP + Phosphoenolpyruvate --> GTP + Pyruvate | H + Phosphoenolpyruvate + GDP => Pyruvate + GTP | cytosol | 2.7.1.40 | PKM or PKLR | -

Genes: HK1, HK2, HK3, GCK, HKDC1, PFKM, PFKP, PFKL, PKM, PKLR

Subsystem: Glycolysis